Glycolysis / Gluconeogenesis in an organism or community that the file does not name
Subsystem of 892_or_mb1_mdr_rdr_dp_mb2_lib_bz_fix (JorgeAEP/JorgeEspejel_MasterThesis), a genome-scale metabolic model of an organism or community that the file does not name. It holds 18 reactions and 29 genes.
The model file names no subsystems; reactions are grouped by the subsystem or pathway that their identifiers have in BiGG, VMH, KEGG or MetaCyc, so a group may be only a fragment of its pathway.

- D-Glycerate 2-phosphate <=> H2O + Phosphoenolpyruvate in the cytosol. Enolase (EC 4.2.1.11), encoded by OIDAAP_06331.
- ADP + H+ + Phosphoenolpyruvate => ATP + Pyruvate in the cytosol. Pyruvate kinase (EC 2.7.1.40), encoded by OIDAAP_04438 or OIDAAP_06388.
- L-Lactate + Nicotinamide adenine dinucleotide <=> H+ + Nicotinamide adenine dinucleotide - reduced + Pyruvate in the cytosol. L-lactate dehydrogenase (EC 1.1.1.27), encoded by OIDAAP_05247.
- Coenzyme A + Nicotinamide adenine dinucleotide + Pyruvate => Acetyl-CoA + CO2 + Nicotinamide adenine dinucleotide - reduced in the cytosol. Pyruvate dehydrogenase (EC 1.2.1.51, 1.2.4.1, 1.8.1.4, 2.3.1.12), encoded by OIDAAP_02649 or OIDAAP_02966 or OIDAAP_03920.
- D-Fructose 1,6-bisphosphate <=> Dihydroxyacetone phosphate + Glyceraldehyde 3-phosphate in the cytosol. Fructose-bisphosphate aldolase (EC 4.1.2.13), encoded by OIDAAP_04740.
- Dihydroxyacetone phosphate <=> Glyceraldehyde 3-phosphate in the cytosol. Triose-phosphate isomerase (EC 5.3.1.1), encoded by OIDAAP_04741 or OIDAAP_06441.
- Glyceraldehyde 3-phosphate + Nicotinamide adenine dinucleotide + Phosphate <=> 3-Phospho-D-glyceroyl phosphate + H+ + Nicotinamide adenine dinucleotide - reduced in the cytosol. Glyceraldehyde-3-phosphate dehydrogenase (EC 1.2.1.12, 1.2.1.59), encoded by OIDAAP_04743.
- 3-Phospho-D-glyceroyl phosphate + H+ + Nicotinamide adenine dinucleotide phosphate - reduced => Glyceraldehyde 3-phosphate + Nicotinamide adenine dinucleotide phosphate + Phosphate in the cytosol. Glyceraldehyde-3-phosphate dehydrogenase (NAD(P)+) (phosphorylating) (EC 1.2.1.13, 1.2.1.59), encoded by OIDAAP_04227.
- Glyceraldehyde 3-phosphate + H2O + Nicotinamide adenine dinucleotide phosphate => 3-Phospho-D-glycerate + 2 H+ + Nicotinamide adenine dinucleotide phosphate - reduced in the cytosol. GD3P2, encoded by OIDAAP_03299.
- 3-Phospho-D-glycerate + ATP <=> 3-Phospho-D-glyceroyl phosphate + ADP in the cytosol. Phosphoglycerate kinase (EC 2.7.2.3), encoded by OIDAAP_04741.
- D-Glycerate 2-phosphate <=> 3-Phospho-D-glycerate in the cytosol. Phosphoglycerate mutase (EC 5.4.2.1, 5.4.2.11, 5.4.2.12), encoded by OIDAAP_04787 or OIDAAP_04817 or OIDAAP_05409.
- D-Fructose 1,6-bisphosphate + H2O => D-Fructose 6-phosphate + Phosphate in the cytosol. Fructose-bisphosphatase (EC 3.1.3.11), encoded by OIDAAP_00180 or OIDAAP_01472.
- D-Glucose 6-phosphate <=> D-Fructose 6-phosphate in the cytosol. Glucose-6-phosphate isomerase (EC 5.3.1.9), encoded by OIDAAP_02474.
- D-Glucose (glc__bD_c) <=> D-Glucose (glc__D_c) in the cytosol. Aldose 1-epimerase (glucose), encoded by OIDAAP_02112.
- ATP + D-Glucose => ADP + D-Glucose 6-phosphate + H+ in the cytosol. Hexokinase (D-glucose:ATP) (EC 2.7.1.1, 2.7.1.2), encoded by OIDAAP_02808 or OIDAAP_02815 or OIDAAP_04024 or OIDAAP_04976.
- Dihydrolipolprotein + Nicotinamide adenine dinucleotide => H+ + Lipoylprotein + Nicotinamide adenine dinucleotide - reduced in the cytosol. Glycine-cleavage complex (EC 1.8.1.4), encoded by OIDAAP_02649 or OIDAAP_02966 or (OIDAAP_02415 and OIDAAP_02416 and OIDAAP_02966) or (OIDAAP_02415 and OIDAAP_02416 and OIDAAP_02417 and OIDAAP_02966).
- ATP + D-Glucose 1-phosphate + H+ => ADPglucose + Diphosphate in the cytosol. Glucose-1-phosphate adenylyltransferase (EC 2.7.7.27), encoded by OIDAAP_04411.
- GTP + Oxaloacetate => CO2 + GDP + Phosphoenolpyruvate in the cytosol. Phosphoenolpyruvate carboxykinase (GTP) (EC 4.1.1.32), encoded by OIDAAP_03563.

Genes: OIDAAP_06331, OIDAAP_04740, OIDAAP_00180, OIDAAP_01472, OIDAAP_02112, OIDAAP_04743, OIDAAP_04227, OIDAAP_02649, OIDAAP_02966, OIDAAP_02415, OIDAAP_02416, OIDAAP_02417, OIDAAP_03299, OIDAAP_04411, OIDAAP_02808, OIDAAP_02815, OIDAAP_04024, OIDAAP_04976, OIDAAP_05247, OIDAAP_03920, OIDAAP_03563, OIDAAP_02474, OIDAAP_04741, OIDAAP_04787, OIDAAP_04817, OIDAAP_05409, OIDAAP_04438, OIDAAP_06388, OIDAAP_06441